Path2Models BMID000000142192: Benzoxazinoid biosynthesis
Organism: Shewanella baltica BA175
1 reaction and 1 gene.
The model assigns no subsystems; reactions are grouped by the KEGG pathway of their KEGG reaction, so a group may be only a fragment of its pathway. Arrows are two-way because the pipeline did not curate directions.

- indole + D-glyceraldehyde 3-phosphate <=> (1S,2R)-1-C-(indol-3-yl)glycerol 3-phosphate(2-) in the intracellular. (1S,2R)-1-C-(indol-3-yl)glycerol 3-phosphate D-glyceraldehyde-3-phosphate-lyase (EC 4.1.2.8, 4.2.1.20), encoded by Sbal175_1642. KEGG R02340.